L-arginine biosynthesis I (via L-ornithine) in an organism or community that the file does not name
Subsystem of Core_model_1_0_0_alpha (Subasree514/Flux_Simulations), a genome-scale metabolic model of an organism or community that the file does not name. It holds 4 reactions.

1. ORNCARBAMTRANSFER-RXN:Ornithine carbamoyltransferase (ORNCARBAMTRANSFER_RXN_p), EC 2.1.3.3
   L-ORNITHINE + CARBAMOYL-P <=> H+ + Pi + L-CITRULLINE  (plastid)

2. ARGSUCCINSYN-RXN:argininosuccinate synthetase (ARGSUCCINSYN_RXN_p), EC 6.3.4.5
   L-ASPARTATE + ATP + L-CITRULLINE => PPi + H+ + AMP + L-ARGININO-SUCCINATE  (plastid)

3. ARGSUCCINLYA-RXN:Argininosuccinate lyase (ARGSUCCINLYA_RXN_p), EC 4.3.2.1
   L-ARGININO-SUCCINATE => L-Arginine + Fumarate  (plastid)

4. ORNITHINE-GLU-AMINOTRANSFORASE-RXN:Ornithine--oxo-acid aminotransferase (ORNITHINE_GLU_AMINOTRANSFORASE_RXN_m), EC 2.6.1.13
   2-KETOGLUTARATE + L-ORNITHINE <=> L GLUTAMATE GAMMA SEMIALDEHYDE + L-Glutamate  (mitochondrion)